Pathway: Tyrosine metabolism - Mesorhizobium sp. INR15
KEGG pathway meir00350
Organism: Mesorhizobium sp. INR15 (Prokaryotes > Bacteria > Alphaproteobacteria > Hyphomicrobiales)
Derived from the reference map by orthology, which does not show that the pathway is active here.
Only part of this genome's gene assignments is listed here.
Class: Metabolism > Amino acid metabolism

[Reactions]
* 4-Maleylacetoacetate <=> 4-Fumarylacetoacetate (R03181, EC 5.2.1.2). Catalysed by maleylacetoacetate isomerase: maiA (GA829_19190).
